# Biosynthesis of unsaturated fatty acids - Moraxella sp. DOX410
KEGG pathway mow01040
Organism: Moraxella sp. DOX410 (Prokaryotes > Bacteria > other Gammaproteobacteria > Moraxella)
Projected from a reference pathway through KEGG orthologs, so not all of it need apply to this organism.
Only part of this genome's gene assignments is listed here.
Class: Metabolism > Lipid metabolism

Reactions
Palmitoyl-CoA => Hexadecanoic acid. Palmitoyl-CoA + H2O <=> CoA + Hexadecanoic acid (R01274, EC 3.1.2.20). Catalysed by acyl-CoA thioesterase II: RNZ41_10250.
